Pyrimidine metabolism in Ligilactobacillus salivarius
Subsystem of Lactobacillus salivarius strain KLF007 (Tjmoutinho/Lactobacillus), a genome-scale metabolic model of Ligilactobacillus salivarius. It holds 39 reactions and 36 genes.
The model file names no subsystems; reactions are grouped by the subsystem or pathway that their identifiers have in BiGG, VMH, KEGG or MetaCyc, so a group may be only a fragment of its pathway.

1. ATP:CMP phosphotransferase, EC 2.7.4.14, 2.7.4.25
   ATP + CMP + H+ <-> ADP + CDP  (cytosol)
   Genes: 1624__SBML_DOT[SBML_DOT__peg_._1980

2. 2'-Deoxycytidine diphosphate:oxidized-thioredoxin 2'-oxidoreductase, EC 1.17.4.1
   CDP + trdrd -> H2O + dCDP + trdox  (cytosol)
   Genes: 1624__SBML_DOT[SBML_DOT__peg_._467 and 1624__SBML_DOT[SBML_DOT__peg_._468 and 1624__SBML_DOT[SBML_DOT__peg_._469

3. ATP:dCDP phosphotransferase, EC 2.7.4.6
   ATP + dCDP <-> ADP + dCTP  (cytosol)
   Genes: 1624__SBML_DOT[SBML_DOT__peg_._2244

4. ATP:dCMP phosphotransferase, EC 2.7.4.14, 2.7.4.25
   ATP + H+ + dCMP <-> ADP + dCDP  (cytosol)
   Genes: 1624__SBML_DOT[SBML_DOT__peg_._1980

5. NADPH:oxidized-thioredoxin oxidoreductase, EC 1.6.4.5, 1.8.1.9
   NADPH + H+ + trdox <-> NADP + trdrd  (cytosol)
   Genes: 1624__SBML_DOT[SBML_DOT__peg_._1592 or 1624__SBML_DOT[SBML_DOT__peg_._184

6. 2'-Deoxyuridine 5'-triphosphate:oxydized-thioredoxin 2'-oxidoreductase, EC 1.17.4.2
   CTP + trdrd -> H2O + dCTP + trdox  (cytosol)
   Genes: 1624__SBML_DOT[SBML_DOT__peg_._419

7. 2'-Deoxyuridine 5'-triphosphate:oxydized-thioredoxin 2'-oxidoreductase, EC 1.17.4.2
   UTP + trdrd -> H2O + dUTP + trdox  (cytosol)
   Genes: 1624__SBML_DOT[SBML_DOT__peg_._419

8. ATP:dUDP phosphotransferase, EC 2.7.4.6
   ATP + dUDP <-> ADP + dUTP  (cytosol)
   Genes: 1624__SBML_DOT[SBML_DOT__peg_._2244

9. dUTP nucleotidohydrolase, EC 3.6.1.19, 3.6.1.23
   H2O + dUTP -> PPi + 2 H+ + dUMP  (cytosol)
   Genes: 1624__SBML_DOT[SBML_DOT__peg_._1233

10. ATP:deoxyuridine 5'-phosphotransferase, EC 2.7.1.21
   ATP + Deoxyuridine <-> ADP + H+ + dUMP  (cytosol)
   Genes: 1624__SBML_DOT[SBML_DOT__peg_._1199 or 1624__SBML_DOT[SBML_DOT__peg_._951

11. ATP:dUMP phosphotransferase, EC 2.7.4.4, 2.7.4.9
   ATP + H+ + dUMP <-> ADP + dUDP  (cytosol)
   Genes: 1624__SBML_DOT[SBML_DOT__peg_._1464

12. 5,10-Methylenetetrahydrofolate:dUMP C-methyltransferase, EC 2.1.1.45
   5-10-Methylenetetrahydrofolate + dUMP -> dTMP + Dihydrofolate  (cytosol)
   Genes: 1624__SBML_DOT[SBML_DOT__peg_._1365

13. ATP:thymidine 5'-phosphotransferase, EC 2.7.1.21
   ATP + Thymidine <-> ADP + H+ + dTMP  (cytosol)
   Genes: 1624__SBML_DOT[SBML_DOT__peg_._1199 or 1624__SBML_DOT[SBML_DOT__peg_._951

14. ATP:dTMP phosphotransferase, EC 2.7.4.12, 2.7.4.13, 2.7.4.9
   ATP + H+ + dTMP <-> ADP + dTDP  (cytosol)
   Genes: 1624__SBML_DOT[SBML_DOT__peg_._477

15. ATP:dTDP phosphotransferase, EC 2.7.4.6
   ATP + dTDP <-> ADP + TTP  (cytosol)
   Genes: 1624__SBML_DOT[SBML_DOT__peg_._2244

16. 2'-Deoxyuridine 5'-diphosphate:oxidized-thioredoxin 2'-oxidoreductase, EC 1.17.4.1
   UDP + trdrd -> H2O + dUDP + trdox  (cytosol)
   Genes: 1624__SBML_DOT[SBML_DOT__peg_._467 and 1624__SBML_DOT[SBML_DOT__peg_._468 and 1624__SBML_DOT[SBML_DOT__peg_._469

17. ATP:CDP phosphotransferase, EC 2.7.4.6
   ATP + CDP <-> ADP + CTP  (cytosol)
   Genes: 1624__SBML_DOT[SBML_DOT__peg_._2244

18. UTP:ammonia ligase(ADP-forming), EC 6.3.4.2
   ATP + NH3 + UTP <-> ADP + Phosphate + CTP + 2 H+  (cytosol)
   Genes: 1624__SBML_DOT[SBML_DOT__peg_._176 or (1624__SBML_DOT[SBML_DOT__peg_._144 or 1624__SBML_DOT[SBML_DOT__peg_._1754)

19. dCMP aminohydrolase, EC 3.5.4.12
   H2O + H+ + dCMP -> NH3 + dUMP  (cytosol)
   Genes: 1624__SBML_DOT[SBML_DOT__peg_._1394

20. Orotidine-5'-phosphate:diphosphate phospho-alpha-D-ribosyl-transferase, EC 2.4.2.10
   PRPP + Orotate -> PPi + H+ + Orotidylic acid  (cytosol)
   Genes: 1624__SBML_DOT[SBML_DOT__peg_._1647 or 1624__SBML_DOT[SBML_DOT__peg_._1406

21. orotidine-5'-phosphate carboxy-lyase (UMP-forming), EC 4.1.1.23
   H+ + Orotidylic acid -> CO2 + UMP  (cytosol)
   Genes: 1624__SBML_DOT[SBML_DOT__peg_._1648

22. GTP:uridine 5'-phosphotransferase, EC 2.7.1.48
   GTP + Uridine <-> GDP + H+ + UMP  (cytosol)
   Genes: 1624__SBML_DOT[SBML_DOT__peg_._1664

23. ATP:UMP phosphotransferase, EC 2.7.4.14, 2.7.4.22, 2.7.4.4
   ATP + H+ + UMP <-> ADP + UDP  (cytosol)
   Genes: 1624__SBML_DOT[SBML_DOT__peg_._96 or 1624__SBML_DOT[SBML_DOT__peg_._1464

24. ATP:uridine 5'-phosphotransferase, EC 2.7.1.48
   ATP + Uridine <-> ADP + H+ + UMP  (cytosol)
   Genes: 1624__SBML_DOT[SBML_DOT__peg_._1664

25. ITP:uridine 5'-phosphotransferase, EC 2.7.1.48
   ITP + Uridine <-> H+ + IDP + UMP  (cytosol)
   Genes: 1624__SBML_DOT[SBML_DOT__peg_._1664

26. ITP:cytidine 5'-phosphotransferase, EC 2.7.1.48
   ITP + Cytidine <-> CMP + H+ + IDP  (cytosol)
   Genes: 1624__SBML_DOT[SBML_DOT__peg_._1980

27. (S)-Dihydroorotate amidohydrolase, EC 3.5.2.3
   H2O + S-Dihydroorotate <-> H+ + N-Carbamoyl-L-aspartate  (cytosol)
   Genes: 1624__SBML_DOT[SBML_DOT__peg_._1258

28. GTP:cytidine 5'-phosphotransferase, EC 2.7.1.-, 2.7.1.48
   GTP + Cytidine <-> GDP + CMP + H+  (cytosol)
   Genes: 1624__SBML_DOT[SBML_DOT__peg_._1664

29. hydrogen-carbonate:L-glutamine amido-ligase (ADP-forming, carbamate-phosphorylating), EC 6.3.5.5
   H2O + 2 ATP + L-Glutamine + H2CO3 -> 2 ADP + Phosphate + L-Glutamate + 2 H+ + Carbamoylphosphate  (cytosol)
   Genes: (1624__SBML_DOT[SBML_DOT__peg_._1256 or 1624__SBML_DOT[SBML_DOT__peg_._1649) and (1624__SBML_DOT[SBML_DOT__peg_._1257 or 1624__SBML_DOT[SBML_DOT__peg_._1650)

30. Carbamoyl-phosphate:L-aspartate carbamoyltransferase, EC 2.1.3.2
   L-Aspartate + Carbamoylphosphate -> Phosphate + H+ + N-Carbamoyl-L-aspartate  (cytosol)
   Genes: 1624__SBML_DOT[SBML_DOT__peg_._1259

31. ATP:cytidine 5'-phosphotransferase, EC 2.7.1.-, 2.7.1.213, 2.7.1.48
   ATP + Cytidine <-> ADP + CMP + H+  (cytosol)
   Genes: 1624__SBML_DOT[SBML_DOT__peg_._1664

32. Deoxycytidine aminohydrolase, EC 3.5.4.14, 3.5.4.5
   H2O + H+ + Deoxycytidine -> NH3 + Deoxyuridine  (cytosol)
   Genes: 1624__SBML_DOT[SBML_DOT__peg_._832

33. Cytidine aminohydrolase, EC 3.5.4.5
   H2O + H+ + Cytidine -> NH3 + Uridine  (cytosol)
   Genes: 1624__SBML_DOT[SBML_DOT__peg_._832

34. Uridine:phosphate alpha-D-ribosyltransferase, EC 2.4.2.2, 2.4.2.3
   Phosphate + Uridine <-> Uracil + Ribose 1-phosphate  (cytosol)
   Genes: 1624__SBML_DOT[SBML_DOT__peg_._158

35. uracil hydro-lyase (adding D-ribose 5-phosphate;pseudouridine-5'-phosphate-forming), EC 3.2.-.-, 4.2.1.70
   Uracil + ribose-5-phosphate -> H2O + Pseudouridine 5'-phosphate  (cytosol)
   Genes: 1624__SBML_DOT[SBML_DOT__peg_._1653 and 1624__SBML_DOT[SBML_DOT__peg_._1949 and 1624__SBML_DOT[SBML_DOT__peg_._914

36. UMP:diphosphate phospho-alpha-D-ribosyltransferase, EC 2.4.2.9
   Uracil + PRPP -> PPi + H+ + UMP  (cytosol)
   Genes: 1624__SBML_DOT[SBML_DOT__peg_._1203 and 1624__SBML_DOT[SBML_DOT__peg_._1652

37. ATP:UDP phosphotransferase, EC 2.7.4.6
   ATP + UDP <-> ADP + UTP  (cytosol)
   Genes: 1624__SBML_DOT[SBML_DOT__peg_._2244

38. UTP:L-glutamine amido-ligase (ADP-forming), EC 6.3.4.2
   H2O + ATP + L-Glutamine + UTP -> ADP + Phosphate + L-Glutamate + CTP + 2 H+  (cytosol)
   Genes: 1624__SBML_DOT[SBML_DOT__peg_._176 or (1624__SBML_DOT[SBML_DOT__peg_._144 or 1624__SBML_DOT[SBML_DOT__peg_._1754)

39. UTP:cytidine 5'-phosphotransferase, EC 2.7.1.48
   UTP + Cytidine <-> UDP + CMP + H+  (cytosol)
   Genes: 1624__SBML_DOT[SBML_DOT__peg_._1664

Genes: 1624__SBML_DOT[SBML_DOT__peg_._1980, 1624__SBML_DOT[SBML_DOT__peg_._2244, 1624__SBML_DOT[SBML_DOT__peg_._419, 1624__SBML_DOT[SBML_DOT__peg_._1648, 1624__SBML_DOT[SBML_DOT__peg_._1394, 1624__SBML_DOT[SBML_DOT__peg_._1647, 1624__SBML_DOT[SBML_DOT__peg_._1406, 1624__SBML_DOT[SBML_DOT__peg_._1258, 1624__SBML_DOT[SBML_DOT__peg_._1664, 1624__SBML_DOT[SBML_DOT__peg_._1199, 1624__SBML_DOT[SBML_DOT__peg_._951, 1624__SBML_DOT[SBML_DOT__peg_._1653, 1624__SBML_DOT[SBML_DOT__peg_._1949, 1624__SBML_DOT[SBML_DOT__peg_._914, 1624__SBML_DOT[SBML_DOT__peg_._1203, 1624__SBML_DOT[SBML_DOT__peg_._1652, 1624__SBML_DOT[SBML_DOT__peg_._176, 1624__SBML_DOT[SBML_DOT__peg_._144, 1624__SBML_DOT[SBML_DOT__peg_._1754, 1624__SBML_DOT[SBML_DOT__peg_._1259, 1624__SBML_DOT[SBML_DOT__peg_._1256, 1624__SBML_DOT[SBML_DOT__peg_._1649, 1624__SBML_DOT[SBML_DOT__peg_._1257, 1624__SBML_DOT[SBML_DOT__peg_._1650, 1624__SBML_DOT[SBML_DOT__peg_._158, 1624__SBML_DOT[SBML_DOT__peg_._1464, 1624__SBML_DOT[SBML_DOT__peg_._832, 1624__SBML_DOT[SBML_DOT__peg_._467, 1624__SBML_DOT[SBML_DOT__peg_._468, 1624__SBML_DOT[SBML_DOT__peg_._469, 1624__SBML_DOT[SBML_DOT__peg_._96, 1624__SBML_DOT[SBML_DOT__peg_._1233, 1624__SBML_DOT[SBML_DOT__peg_._477, 1624__SBML_DOT[SBML_DOT__peg_._1592, 1624__SBML_DOT[SBML_DOT__peg_._184, 1624__SBML_DOT[SBML_DOT__peg_._1365